Genome-scale model of Yarrowia lipolytica W29 (yhong075-sketch/iyali26_gem): beta-Alanine metabolism
Organism: Yarrowia lipolytica
7 reactions and 11 genes.

1. deoxyhypusine synthase, cytosolic/mitochondrial, EC 1.5.99.6, 2.5.1.46
   H2O [cytoplasm] + spermidine [cytoplasm] + ubiquinone-9 [mitochondria] -> 4-aminobutanal [cytoplasm] + trimethylenediamine [cytoplasm] + ubiquinol-9 [mitochondria]
   Genes: COBRAProtein270 [YALI1B01084g]

2. primary-amine oxidase, EC 1.4.3.-
   H2O + oxygen + trimethylenediamine + H+_p+1 -> ammonium + 3-aminopropanal + hydrogen peroxide  (cytoplasm)
   Genes: YALI1_C25512g [YALI1C25512g] or YALI1_C31510g [YALI1C31510g]

3. aldehyde dehydrogenase (3-aminopropanal, NAD), EC 1.2.1.3, 1.2.1.-, 1.2.1.19, 1.2.1.5
   H2O + NAD + 3-aminopropanal -> NADH + beta-alanine + H+_p+1  (cytoplasm)
   Genes: YALI1_C04093g [YALI1C04093g] or YALI1_D10197g [YALI1D10197g] or COBRAProtein147 [YALI1E00588g] or YALI1_F06858g [YALI1F06858g]

4. 3-aminopropanal:NAD+ oxidoreductase, EC 1.2.1.-, 1.2.1.19, 1.2.1.3, 1.2.1.5
   H2O + NAD + 3-aminopropanal -> NADH + beta-alanine + H+_p+1  (cytoplasm)
   Genes: YALI1_D10197g [YALI1D10197g] or YALI1_F06858g [YALI1F06858g] or YALI1_B02194g [YALI1B02194g] or YALI1_C04093g [YALI1C04093g] or COBRAProtein147 [YALI1E00588g] or YALI1_F31215g [YALI1F31215g]

5. 3-aminopropanal:NAD+ oxidoreductase, EC 1.2.1.-, 1.2.1.19, 1.2.1.3, 1.2.1.5
   H2O + NAD + 3-aminopropanal -> NADH + beta-alanine + H+_p+1  (cytoplasm)
   Genes: YALI1_B02194g [YALI1B02194g] or YALI1_C04093g [YALI1C04093g] or COBRAProtein147 [YALI1E00588g] or YALI1_F31215g [YALI1F31215g]

6. L-aspartate 1-carboxy-lyase (beta-alanine-forming), EC 4.1.1.15
   L-aspartate -> CO2 + beta-alanine  (cytoplasm)
   Genes: YALI1_F11827g [YALI1F11827g] or YALI1_C23902g [YALI1C23902g]

7. Spermidine:(acceptor) oxidoreductase, EC 2.5.1.46
   H2O + oxygen + spermidine -> hydrogen peroxide + trimethylenediamine + 4-Aminobutyraldehyde  (cytoplasm)
   Genes: COBRAProtein270 [YALI1B01084g]

Genes: YALI1_C04093g, YALI1_D10197g, COBRAProtein147, YALI1_F06858g, COBRAProtein270, YALI1_F11827g, YALI1_C23902g, YALI1_B02194g, YALI1_F31215g, YALI1_C25512g, YALI1_C31510g